oxidative phosphorylation in Arabidopsis thaliana
Subsystem of Arnold2014_WT_cold_Loopless_100220 (HAHerrmann/FluxSamplingCol0Fum2), a genome-scale metabolic model of Arabidopsis thaliana. It holds 4 reactions and 66 genes.

1. NADH dehydrogenase (Q), EC 1.6.5.3
   Ubiquinone [mitochondrion] + 5 H+, proton [mitochondrion] + NADH [mitochondrion] => NAD+ [mitochondrion] + Ubiquinol [mitochondrion] + 4 H+, proton [intermembraneSpace]
   Genes: (ATMG01275 or ATMG01120 or ATMG00516) and (ATMG00285 or ATMG01320) and ATMG00990 and (nad4 or nad4L) and (ATMG00513 or ATMG00665 or ATMG00060) and nad6 and nad7 and ATMG00070 and EMB1467 and AT5G11770 (AT1G79010 or AT1G16700) and CI51 and AT4G02580

2. ATP synthase, EC 3.6.3.14
   4 H+, proton [intermembraneSpace] + Orthophosphate [mitochondrion] + ADP [mitochondrion] <=> ATP [mitochondrion] + 3 H+, proton [mitochondrion] + H2O, water [mitochondrion]
   Genes: 3*(atp1) and 3*(AT5G08670 or AT5G08690 or AT5G08680) and ATP3 and (ATP5 or AT5G47030) and AT1G51650 and (ATMG00410 or ATMG01170) and 2*(ATMG00640 or ATMG00480) and 12*(ATMG01080 or AT2G07671) and ATPQ

3. Cytc reductase, EC 1.10.2.2
   2 Oxidized cytochrome c [mitochondrion] + Ubiquinol [mitochondrion] + 2 H+, proton [mitochondrion] => Ubiquinone [mitochondrion] + 4 H+, proton [intermembraneSpace] + 2 Reduced cytochrome c [mitochondrion]
   Genes: (AT1G51980 or MPPalpha) and MPPBETA and (AT2G07727 or ATMG00220) and (AT3G27240 or AT5G40810) and (AT5G13440 or AT5G13430) and (AT2G01090 or AT1G15120) and (AT4G32470 or AT5G25450) and (AT3G10860 or AT5G05370) and AT3G52730

4. Cytc oxidase, EC 1.9.3.1
   8 H+, proton [mitochondrion] + O2, oxygen [mitochondrion] + 4 Reduced cytochrome c [mitochondrion] => 2 H2O, water [mitochondrion] + 4 H+, proton [intermembraneSpace] + 4 Oxidized cytochrome c [mitochondrion]
   Genes: cox1 and cox2 and ATMG00730 and (AT3G15640 or AT1G80230) and (AT2G47380 or AT3G62400 or AT5G61310) and AT4G37380 and (COX6B or AT5G57815 or AT4G28060)

Genes: ATMG01275, ATMG01120, ATMG00516, ATMG00285, ATMG01320, ATMG00990, nad4, nad4L, ATMG00513, ATMG00665, ATMG00060, nad6, nad7, ATMG00070, EMB1467, AT5G11770, AT1G79010, AT1G16700, CI51, AT4G02580, AT1G51980, MPPalpha, MPPBETA, AT2G07727, ATMG00220, AT3G27240, AT5G40810, AT5G13440, AT5G13430, AT2G01090, AT1G15120, AT4G32470, AT5G25450, AT3G10860, AT5G05370, AT3G52730, cox1, cox2, ATMG00730, AT3G15640, AT1G80230, AT2G47380, AT3G62400, AT5G61310, AT4G37380, COX6B, AT5G57815, AT4G28060, 3*, atp1, AT5G08670, AT5G08690, AT5G08680, ATP3, ATP5, AT5G47030, AT1G51650, ATMG00410, ATMG01170, 2*, ATMG00640, ATMG00480, 12*, ATMG01080, AT2G07671, ATPQ